leu_ana (SBRG/MetPath): genome-scale metabolic model of Escherichia coli str. K-12 substr. MG1655
File leu_ana.mat in the GitHub repository SBRG/MetPath.

The model has 2581 reactions, 1805 metabolites and 1366 genes. Metabolites by compartment: cytosol 1039, periplasm 442, extracellular space 324.

Subsystems (reactions, genes):
- Transport, Inner Membrane: 332, 248
- Exchange and demand reactions: 323, 0
- Transport, Outer Membrane Porin: 270, 7
- Glycerophospholipid Metabolism: 246, 24
- Cofactor and Prosthetic Group Biosynthesis: 219, 179
- Alternate Carbon Metabolism: 195, 178
- Nucleotide Salvage Pathway: 140, 78
- Cell Envelope Biosynthesis: 134, 53
- Inorganic Ion Transport and Metabolism: 112, 82
- Lipopolysaccharide Biosynthesis / Recycling: 71, 56
- Oxidative Phosphorylation: 52, 99
- Transport, Outer Membrane: 46, 24
- Membrane Lipid Metabolism: 41, 15
- Arginine and Proline Metabolism: 40, 41
- Murein Recycling: 38, 29
- Unassigned: 27, 34
- Purine and Pyrimidine Biosynthesis: 25, 22
- Tyrosine, Tryptophan, and Phenylalanine Metabolism: 23, 24
- tRNA Charging: 22, 24
- Glycolysis/Gluconeogenesis: 22, 33
- Threonine and Lysine Metabolism: 19, 20
- Valine, Leucine, and Isoleucine Metabolism: 16, 15
- Methionine Metabolism: 15, 15
- Murein Biosynthesis: 15, 10
- Citric Acid Cycle: 14, 22
- Glycine and Serine Metabolism: 14, 15
- Nitrogen Metabolism: 13, 16
- Cysteine Metabolism: 13, 25
- Pentose Phosphate Pathway: 12, 15
- Pyruvate Metabolism: 10, 39
- Histidine Metabolism: 10, 9
- Methylglyoxal Metabolism: 9, 8
- Alanine and Aspartate Metabolism: 9, 12
- Folate Metabolism: 9, 10
- Anaplerotic Reactions: 8, 10
- Intracellular demand: 6, 0
- Glutamate Metabolism: 6, 11
- Glyoxylate Metabolism: 4, 4
- Extracellular exchange: 1, 0